Metabolic pathways - Aureibacter tunicatorum (part 5 of 7)
KEGG pathway atk01100
Organism: Aureibacter tunicatorum (Prokaryotes > Bacteria > Bacteroidota > Aureibacter)
Genes are placed on KEGG's reference pathway by orthology. The organism may not use every step.

## Further reactions
  2-Oxoglutarate <=> L-Glutamate. L-Glutamate + NADP+ + H2O <=> 2-Oxoglutarate + Ammonia + NADPH + H+ (R00248, EC 1.4.1.13, 1.4.1.3). Catalysed by glutamate dehydrogenase (NAD(P)+): gdhA (AUTU_37260); glutamate synthase (NADPH) large chain: AUTU_16270; glutamate synthase (NADPH) small chain: gltD (AUTU_16280).
  D-Erythrose 4-phosphate + Glycerone phosphate <=> Sedoheptulose 1,7-bisphosphate. Sedoheptulose 1,7-bisphosphate <=> Glycerone phosphate + D-Erythrose 4-phosphate (R01829, EC 4.1.2.13). Catalysed by fructose-bisphosphate aldolase, class II: AUTU_15460.
  5'-Methylthioadenosine <=> 5-Methylthio-D-ribose. 5'-Methylthioadenosine + H2O <=> Adenine + 5-Methylthio-D-ribose (R01401, EC 3.2.2.9). Catalysed by adenosylhomocysteine nucleosidase: mtnN (AUTU_33700).
  5'-Methylthioadenosine <=> S-Methyl-5-thio-D-ribose 1-phosphate. 5'-Methylthioadenosine + Orthophosphate <=> Adenine + S-Methyl-5-thio-D-ribose 1-phosphate (R01402, EC 2.4.2.28). Catalysed by purine-nucleoside/S-methyl-5'-thioadenosine phosphorylase / adenosine deaminase: AUTU_08570.
  15-cis-Phytoene <=> all-trans-Phytofluene. 15-cis-Phytoene + Acceptor <=> all-trans-Phytofluene + Reduced acceptor (R09692, EC 1.3.99.28, 1.3.99.29, 1.3.99.31). Catalysed by phytoene desaturase: crtI (AUTU_23760).
  all-trans-Phytofluene <=> all-trans-zeta-Carotene. all-trans-Phytofluene + Acceptor <=> all-trans-zeta-Carotene + Reduced acceptor (R04787, EC 1.3.99.28, 1.3.99.29, 1.3.99.31). Catalysed by phytoene desaturase: crtI.
  all-trans-zeta-Carotene <=> all-trans-Neurosporene. all-trans-zeta-Carotene + Reduced acceptor + Oxygen <=> all-trans-Neurosporene + 2 H2O + Acceptor (R04798, EC 1.3.99.26, 1.3.99.28, 1.3.99.31). Catalysed by phytoene desaturase: crtI.
  all-trans-Neurosporene <=> Lycopene. all-trans-Neurosporene + Reduced acceptor + Oxygen <=> Lycopene + Acceptor + 2 H2O (R04800, EC 1.3.99.26, 1.3.99.31). Catalysed by phytoene desaturase: crtI.
  5-Oxopentanoate <=> Glutarate. 5-Oxopentanoate + NAD+ + H2O <=> Glutarate + NADH + H+ (R02401, EC 1.2.1.20). Catalysed by succinate-semialdehyde dehydrogenase / glutarate-semialdehyde dehydrogenase: AUTU_23210, AUTU_28400.
  (S)-2-Hydroxyglutarate <=> 2-Oxoglutarate. (S)-2-Hydroxyglutarate + Quinone <=> 2-Oxoglutarate + Hydroquinone (R12217, EC 1.1.5.13). Catalysed by (S)-2-hydroxyglutarate dehydrogenase: AUTU_11140.
  L-2-Aminoadipate 6-semialdehyde <=> L-2-Aminoadipate (R13037). Catalysed by L-aminoadipate-semialdehyde dehydrogenase: pcd (AUTU_35090).
  Precorrin 2 <=> Precorrin 3A. S-Adenosyl-L-methionine + Precorrin 2 <=> S-Adenosyl-L-homocysteine + Precorrin 3A + H+ (R03948, EC 2.1.1.130). Catalysed by precorrin-2/cobalt-factor-2 C20-methyltransferase: cbiL.
  Precorrin 6X <=> Precorrin 6Y. Precorrin 6Y + NADP+ <=> Precorrin 6X + NADPH + H+ (R05150, EC 1.3.1.54). Catalysed by precorrin-6A/cobalt-precorrin-6A reductase: AUTU_00660.
  Precorrin 6Y <=> Precorrin 8X. 2 S-Adenosyl-L-methionine + Precorrin 6Y <=> 2 S-Adenosyl-L-homocysteine + Precorrin 8X + CO2 (R05149, EC 2.1.1.132). Catalysed by precorrin-6B C5,15-methyltransferase / cobalt-precorrin-6B C5,C15-methyltransferase: cbiET_1, cbiET_2.
  Hydrogenobyrinate <=> Hydrogenobyrinate a,c diamide. Hydrogenobyrinate + 2 L-Glutamine + 2 ATP + 2 H2O <=> Hydrogenobyrinate a,c diamide + 2 Orthophosphate + 2 L-Glutamate + 2 ADP (R05224, EC 6.3.5.9). Catalysed by cobyrinic acid a,c-diamide synthase: cbiA-1.
  Hydrogenobyrinate a,c diamide <=> Cob(II)yrinate a,c diamide. Hydrogenobyrinate a,c diamide + Cobalt ion + ATP + H2O <=> Cob(II)yrinate a,c diamide + Orthophosphate + ADP + H+ (R05227, EC 6.6.1.2). Catalysed by cobaltochelatase CobN: cobN (AUTU_00730), AUTU_46030.
  D-Glycerate <=> 2-Phospho-D-glycerate. D-Glycerate + ATP <=> 2-Phospho-D-glycerate + ADP (R08572, EC 2.7.1.165). Catalysed by glycerate 2-kinase: AUTU_28920.
  alpha-D-Glucose 6-phosphate <=> beta-D-Glucose 6-phosphate (R02739, EC 5.3.1.9). Catalysed by glucose-6-phosphate isomerase: pgi.
  Uridine <=> alpha-D-Ribose 1-phosphate. Uridine + Orthophosphate <=> Uracil + alpha-D-Ribose 1-phosphate (R01876, EC 2.4.2.2). Catalysed by pyrimidine-nucleoside phosphorylase: AUTU_26940, AUTU_47380.
  2-Methoxy-6-all-trans-polyprenyl-1,4-benzoquinol <=> 5-Methoxy-2-methyl-3-(all-trans-polyprenyl)benzene-1,4-diol. S-Adenosyl-L-methionine + 2-Methoxy-6-all-trans-polyprenyl-1,4-benzoquinol <=> S-Adenosyl-L-homocysteine + 5-Methoxy-2-methyl-3-(all-trans-polyprenyl)benzene-1,4-diol (R09737, EC 2.1.1.201). Catalysed by demethylmenaquinone methyltransferase / 2-methoxy-6-polyprenyl-1,4-benzoquinol methylase: menG.
  D-Glucuronate <=> L-Gulonate. L-Gulonate + NADP+ <=> D-Glucuronate + NADPH + H+ (R01481, EC 1.1.1.2). Catalysed by alcohol dehydrogenase (NADP+): AUTU_09400.
  Phenylacetyl-CoA <=> 2-(1,2-Epoxy-1,2-dihydrophenyl)acetyl-CoA. Phenylacetyl-CoA + Oxygen + NADPH + H+ <=> 2-(1,2-Epoxy-1,2-dihydrophenyl)acetyl-CoA + H2O + NADP+ (R09838, EC 1.14.13.149). Catalysed by ring-1,2-phenylacetyl-CoA epoxidase subunit PaaE: paaE (AUTU_12500).
  (3S)-3-Hydroxyadipyl-CoA <=> 3-Oxoadipyl-CoA. (3S)-3-Hydroxyadipyl-CoA + NAD+ <=> 3-Oxoadipyl-CoA + NADH + H+ (R06941, EC 1.1.1.157). Catalysed by 3-hydroxybutyryl-CoA dehydrogenase: hbdA (AUTU_21850).
  3-Oxoadipyl-CoA <=> Succinyl-CoA. Succinyl-CoA + Acetyl-CoA <=> CoA + 3-Oxoadipyl-CoA (R00829, EC 2.3.1.16). Catalysed by acetyl-CoA acyltransferase: AUTU_02710.
  Coproporphyrin III <=> Fe-coproporphyrin III. Fe-coproporphyrin III + 2 H+ <=> Coproporphyrin III + Fe2+ (R11329, EC 4.99.1.9). Catalysed by protoporphyrin/coproporphyrin ferrochelatase: hemH.
  (Z)-But-2-ene-1,2,3-tricarboxylate <=> (2S,3R)-3-Hydroxybutane-1,2,3-tricarboxylate. (2S,3R)-3-Hydroxybutane-1,2,3-tricarboxylate <=> (Z)-But-2-ene-1,2,3-tricarboxylate + H2O (R04425, EC 4.2.1.99). Catalysed by aconitate hydratase A / 2-methylisocitrate dehydratase: acnA.
  L-Leucine <=> 4-Methyl-2-oxopentanoate. L-Leucine + 2-Oxoglutarate <=> 4-Methyl-2-oxopentanoate + L-Glutamate (R01090, EC 2.6.1.42). Catalysed by branched-chain amino acid aminotransferase: AUTU_09300.
  Anthraniloyl-CoA <=> 2-Methylquinolin-4-ol. Anthraniloyl-CoA + 2 Malonyl-CoA <=> 2-Methylquinolin-4-ol + 3 CO2 + 3 CoA (R12049, EC 2.3.1.-). Catalysed by acyl carrier protein: AUTU_00200, acpP (AUTU_11340).
  Indoleglycerol phosphate <=> Indole. Indoleglycerol phosphate <=> Indole + D-Glyceraldehyde 3-phosphate (R02340, EC 4.2.1.20). Catalysed by tryptophan synthase alpha chain: trpA; tryptophan synthase beta chain: trpB, trpB2.
  Acetate <=> Acetyl-CoA. ATP + Acetate + CoA <=> AMP + Diphosphate + Acetyl-CoA (R00235, EC 6.2.1.1). Catalysed by acetyl-CoA synthetase: acsA (AUTU_47930).
  5,10-Methylenetetrahydrofolate <=> 5-Methyltetrahydrofolate. 5-Methyltetrahydrofolate + NAD+ <=> 5,10-Methylenetetrahydrofolate + NADH + H+ (R07168, EC 1.5.1.54). Catalysed by methylenetetrahydrofolate reductase (NADH): metF (AUTU_38090).
  3-Amino-2-oxopropyl phosphate <=> Pyridoxine phosphate. 3-Amino-2-oxopropyl phosphate + 1-Deoxy-D-xylulose 5-phosphate <=> Pyridoxine phosphate + Orthophosphate + 2 H2O (R05838, EC 2.6.99.2). Catalysed by pyridoxine 5-phosphate synthase: pdxJ (AUTU_05790).
  Pyridoxine phosphate <=> Pyridoxal phosphate. Pyridoxine phosphate + Oxygen <=> Hydrogen peroxide + Pyridoxal phosphate (R00278, EC 1.4.3.5). Catalysed by pyridoxamine 5'-phosphate oxidase: pdxH (AUTU_17780).
  Thiamin monophosphate <=> Thiamine. Thiamin monophosphate + H2O <=> Thiamine + Orthophosphate (R02135, EC 3.1.3.1, 3.1.3.100). Catalysed by alkaline phosphatase: AUTU_00850; ribosome biogenesis GTPase / thiamine phosphate phosphatase: rsgA2 (AUTU_03810), rsgA (AUTU_05660).
  L-Threonine <=> 2-Oxobutanoate. L-Threonine <=> 2-Oxobutanoate + Ammonia (R00996, EC 4.3.1.19). Catalysed by threonine dehydratase: ilvA (AUTU_24660).
  (Gal)1 (GlcNAc)2 (S)1 <=> (Gal)1 (GlcNAc)1 (S)1. G13074 + H2O <=> G01391 + N-Acetyl-D-glucosamine (R07809, EC 3.2.1.52). Catalysed by hexosaminidase: AUTU_29340, AUTU_48720.
  (Gal)1 (GlcNAc)2 (S)2 <=> (Gal)1 (GlcNAc)1 (S)1. G13073 + H2O <=> G01391 + N-Acetyl-D-glucosamine 6-sulfate (R07810, EC 3.2.1.52). Catalysed by hexosaminidase: AUTU_29340, AUTU_48720.
  S-Adenosyl-L-homocysteine <=> S-Ribosyl-L-homocysteine. S-Adenosyl-L-homocysteine + H2O <=> S-Ribosyl-L-homocysteine + Adenine (R00194, EC 3.2.2.9). Catalysed by adenosylhomocysteine nucleosidase: mtnN.
  7,8-Dihydroneopterin 3'-triphosphate <=> 6-Pyruvoyltetrahydropterin. 7,8-Dihydroneopterin 3'-triphosphate <=> 6-Pyruvoyltetrahydropterin + Triphosphate (R04286, EC 4.2.3.12). Catalysed by 6-pyruvoyltetrahydropterin/6-carboxytetrahydropterin synthase: AUTU_11440, ygcM.
  Ammonia <=> L-Glutamine. ATP + L-Glutamate + Ammonia <=> ADP + Orthophosphate + L-Glutamine (R00253, EC 6.3.1.2). Catalysed by glutamine synthetase: glnA (AUTU_21580).
  N-Acetylornithine <=> L-Ornithine. N-Acetylornithine + H2O <=> Acetate + L-Ornithine (R00669, EC 3.5.1.16). Catalysed by acetylornithine deacetylase: AUTU_17100.
  L-Arginine <=> L-Ornithine + Urea. L-Arginine + H2O <=> L-Ornithine + Urea (R00551, EC 3.5.3.1). Catalysed by arginase: rocF (AUTU_44290).
  3-Dehydrosphinganine <=> Sphinganine. Sphinganine + NADP+ <=> 3-Dehydrosphinganine + NADPH + H+ (R02978, EC 1.1.1.102). Catalysed by 3-dehydrosphinganine reductase: AUTU_21630.
  (GlcNAc)2 (Man)8 (Asn)1 <=> (GlcNAc)2 (Man)5 (Asn)1. G10694 + 3 H2O <=> G00012 + 3 D-Mannose (R12479, EC 3.2.1.113). Catalysed by mannosyl-oligosaccharide alpha-1,2-mannosidase: AUTU_15020.
  D-Galacturonate <=> D-Tagaturonate (R01983, EC 5.3.1.12). Catalysed by glucuronate isomerase: uxaC.
  4'-Dephosphorylated 1-PEtN-KDO-lipid A <=> H. pylori KDO-lipid A. 4'-Dephosphorylated 1-PEtN-KDO-lipid A + H2O <=> H. pylori KDO-lipid A + (R)-3-(Tetradecanoyloxy)hexadecanoic acid (R12204, EC 3.1.1.-). Catalysed by lipid A 3-O-deacylase: AUTU_13160, AUTU_36010.
  L-Serine <=> Pyruvate. L-Serine <=> Pyruvate + Ammonia (R00220, EC 4.3.1.17, 4.3.1.19). Catalysed by L-serine dehydratase: AUTU_15950, AUTU_34910; threonine dehydratase: ilvA.
  8-Amino-7-(carboxyamino)nonanoate <=> Dethiobiotin. 8-Amino-7-(carboxyamino)nonanoate + ATP <=> Dethiobiotin + ADP + Orthophosphate (R12934, EC 6.3.3.3). Catalysed by dethiobiotin synthetase: bioD2.
  L-Histidine <=> Hercynine. L-Histidine + 3 S-Adenosyl-L-methionine + H+ <=> Hercynine + 3 S-Adenosyl-L-homocysteine (R01169, EC 2.1.1.44). Catalysed by L-histidine Nalpha-methyltransferase: AUTU_37320.
  1D-myo-Inositol 3-phosphate <=> myo-Inositol. 1D-myo-Inositol 3-phosphate + H2O <=> myo-Inositol + Orthophosphate (R01187, EC 3.1.3.25). Catalysed by myo-inositol-1(or 4)-monophosphatase: AUTU_00240, cysQ (AUTU_22920).
  N-Acetylputrescine <=> N4-Acetylaminobutanal. N-Acetylputrescine + H2O + Oxygen <=> N4-Acetylaminobutanal + Ammonia + Hydrogen peroxide (R04025, EC 1.4.3.4). Catalysed by monoamine oxidase: AUTU_40590.
  (S)-Malate <=> Pyruvate + CO2. (S)-Malate + NADP+ <=> Pyruvate + CO2 + NADPH + H+ (R00216, EC 1.1.1.40). Catalysed by malate dehydrogenase (oxaloacetate-decarboxylating)(NADP+): AUTU_02500.
  1-Acyl-sn-glycerol 3-phosphate <=> Phosphatidate. Phosphatidate + CoA <=> 1-Acyl-sn-glycerol 3-phosphate + Acyl-CoA (R02241, EC 2.3.1.51). Catalysed by 1-acyl-sn-glycerol-3-phosphate acyltransferase: AUTU_25880, plsC (AUTU_32790).
  alpha-Carotene <=> Zeinoxanthin. alpha-Carotene + 2 Reduced ferredoxin + H+ + Oxygen <=> Zeinoxanthin + 2 Oxidized ferredoxin + H2O (R07530, EC 1.14.15.24). Catalysed by beta-carotene 3-hydroxylase: crtZ.
  Canthaxanthin <=> Phoenicoxanthin. Canthaxanthin + 2 Reduced ferredoxin + H+ + Oxygen <=> Phoenicoxanthin + 2 Oxidized ferredoxin + H2O (R07568, EC 1.14.15.24). Catalysed by beta-carotene 3-hydroxylase: crtZ.
  Phoenicoxanthin <=> Astaxanthin. Phoenicoxanthin + 2 Reduced ferredoxin + H+ + Oxygen <=> Astaxanthin + 2 Oxidized ferredoxin + H2O (R07572, EC 1.14.15.24). Catalysed by beta-carotene 3-hydroxylase: crtZ.
  1,6-Anhydro-N-acetyl-beta-muramate <=> N-Acetylmuramic acid 6-phosphate. ATP + 1,6-Anhydro-N-acetyl-beta-muramate + H2O <=> ADP + N-Acetylmuramic acid 6-phosphate (R12755, EC 2.7.1.170). Catalysed by anhydro-N-acetylmuramic acid kinase: AUTU_02910.
  3-Phospho-D-glycerate <=> 3-Phosphonooxypyruvate. 3-Phospho-D-glycerate + NAD+ <=> 3-Phosphonooxypyruvate + NADH + H+ (R01513, EC 1.1.1.95). Catalysed by D-3-phosphoglycerate dehydrogenase / 2-oxoglutarate reductase: AUTU_10050, AUTU_16650.
  alpha-D-Glucose 6-phosphate <=> D-Glucose 1-phosphate. D-Glucose 1-phosphate <=> alpha-D-Glucose 6-phosphate (R00959, EC 5.4.2.2). Catalysed by phosphoglucomutase: AUTU_15190.
  L-Arogenate <=> L-Phenylalanine. L-Arogenate <=> L-Phenylalanine + H2O + CO2 (R00691, EC 4.2.1.51). Catalysed by chorismate mutase / prephenate dehydratase: pheA.
  L-Glutamate 5-semialdehyde <=> L-Glutamate. L-Glutamate 5-semialdehyde + NADP+ + H2O <=> L-Glutamate + NADPH + H+ (R13148, EC 1.2.1.88). Catalysed by 1-pyrroline-5-carboxylate dehydrogenase: pruA (AUTU_28270).
  Nitrite <=> Ammonia. Ammonia + 2 H2O + 6 Oxidized ferredoxin <=> Nitrite + 6 Reduced ferredoxin + 6 H+ (R00790, EC 1.7.7.1). Catalysed by ferredoxin-nitrite reductase: AUTU_47350.
  Hexadecanoic acid <=> Palmitoyl-CoA. ATP + Hexadecanoic acid + CoA <=> AMP + Palmitoyl-CoA + Diphosphate (R01280, EC 6.2.1.3). Catalysed by long-chain-fatty-acid---CoA ligase: AUTU_15980, AUTU_24360, AUTU_37540.
  Ubiquinone + NADH + H+ => Ubiquinol + NAD+. Ubiquinone + NADH + H+ + 4 H+ <=> Ubiquinol + NAD+ + 4 H+ (R11945, EC 7.1.1.2). Catalysed by NADH-quinone oxidoreductase subunit A: nuoA (AUTU_02000); NADH-quinone oxidoreductase subunit B: nuoB (AUTU_01990); NADH-quinone oxidoreductase subunit C: ndhJ (AUTU_01980); NADH-quinone oxidoreductase subunit D: nuoD (AUTU_37210); NADH-quinone oxidoreductase subunit H: ndhA (AUTU_16540); NADH-quinone oxidoreductase subunit J: ndhG (AUTU_16530); NADH-quinone oxidoreductase subunit K: nuoK (AUTU_16550); NADH-quinone oxidoreductase subunit L: ndhF (AUTU_16560); NADH-quinone oxidoreductase subunit M: ndhD (AUTU_24980); NADH-quinone oxidoreductase subunit N: ndhB (AUTU_24970).
  D-Ribose 5-phosphate <=> 5-Phospho-alpha-D-ribose 1-diphosphate. ATP + D-Ribose 5-phosphate <=> AMP + 5-Phospho-alpha-D-ribose 1-diphosphate (R01049, EC 2.7.6.1). Catalysed by ribose-phosphate pyrophosphokinase: nadR (AUTU_01170), prsA (AUTU_08050).
  2-Oxoadipate <=> Glutaryl-CoA. 2-Oxoadipate + CoA + NAD+ <=> Glutaryl-CoA + CO2 + NADH + H+ (R01933, EC 1.2.1.-). Catalysed by dihydrolipoyl dehydrogenase: lpdA2, lpdA1; 2-oxoglutarate dehydrogenase E2 component (dihydrolipoamide succinyltransferase): bfmBB, sucB.
  Cadaverine <=> N-Hydroxycadaverine. Cadaverine + FADH2 + Oxygen <=> N-Hydroxycadaverine + FAD + H2O (R13598, EC 1.14.13.-). Catalysed by putrescine/cadaverine/1,3-diaminopropane N-hydroxylase: alcA (AUTU_12810).
  Malonyl-[acyl-carrier protein] + Hexadecanoyl-[acp] <=> 3-Oxostearoyl-[acp]. Hexadecanoyl-[acp] + Malonyl-[acyl-carrier protein] <=> 3-Oxostearoyl-[acp] + Acyl-carrier protein + CO2 (R07762, EC 2.3.1.179). Catalysed by 3-oxoacyl-[acyl-carrier-protein] synthase II: fabF.
  3-Oxostearoyl-[acp] <=> (3R)-3-Hydroxyoctadecanoyl-[acyl-carrier protein]. 3-Oxostearoyl-[acp] + NADPH + H+ <=> (3R)-3-Hydroxyoctadecanoyl-[acyl-carrier protein] + NADP+ (R07763, EC 1.1.1.100). Catalysed by 3-oxoacyl-[acyl-carrier protein] reductase: AUTU_00960, AUTU_04200.
  Retinol <=> Retinal. Retinol + NAD+ <=> Retinal + NADH + H+ (R02124, EC 1.1.1.1). Catalysed by alcohol dehydrogenase: adh2 (AUTU_01080).
  Links beta-Carotene and Zeaxanthin. beta-Carotene + 4 Reduced ferredoxin + 2 H+ + 2 Oxygen <=> Zeaxanthin + 4 Oxidized ferredoxin + 2 H2O (R09747, EC 1.14.15.24). Catalysed by beta-carotene 3-hydroxylase: crtZ.
  CoA <=> Acyl-carrier protein. CoA + Apo-[acyl-carrier protein] <=> Adenosine 3',5'-bisphosphate + Acyl-carrier protein (R01625, EC 2.7.8.-). Catalysed by 4'-phosphopantetheinyl transferase: AUTU_24030.
  Acyl-carrier protein <=> Pantetheine 4'-phosphate. Acyl-carrier protein + H2O <=> Pantetheine 4'-phosphate + Apo-[acyl-carrier protein] (R01623, EC 3.1.4.14). Catalysed by acyl carrier protein phosphodiesterase: AUTU_21080.
  Acetoacetyl-CoA <=> (S)-3-Hydroxybutanoyl-CoA. (S)-3-Hydroxybutanoyl-CoA + NADP+ <=> Acetoacetyl-CoA + NADPH + H+ (R01976, EC 1.1.1.157). Catalysed by 3-hydroxybutyryl-CoA dehydrogenase: hbdA.
  Crotonoyl-CoA <=> Butanoyl-CoA. Butanoyl-CoA + NAD+ <=> Crotonoyl-CoA + NADH + H+ (R01171, EC 1.3.1.44). Catalysed by enoyl-[acyl-carrier protein] reductase / trans-2-enoyl-CoA reductase (NAD+): fabV.
  Propanoyl-CoA <=> Propanoyl phosphate. Propanoyl-CoA + Orthophosphate <=> Propanoyl phosphate + CoA (R00921, EC 2.3.1.8). Catalysed by phosphate acetyltransferase: AUTU_21840.
  Propanoyl-CoA <=> 2-Methylacetoacetyl-CoA. Propanoyl-CoA + Acetyl-CoA <=> CoA + 2-Methylacetoacetyl-CoA (R00927, EC 2.3.1.16). Catalysed by acetyl-CoA acyltransferase: AUTU_02710.
  Fumarate <=> L-Aspartate. L-Aspartate <=> Fumarate + Ammonia (R00490, EC 4.3.1.1). Catalysed by aspartate ammonia-lyase: aspA (AUTU_15500).
  L-Glutamate <=> L-Glutamine. L-Glutamine + H2O <=> L-Glutamate + Ammonia (R00256, EC 3.5.1.2, 6.3.5.5). Catalysed by glutaminase: glsA (AUTU_46930); carbamoyl-phosphate synthase large subunit: carB; carbamoyl-phosphate synthase small subunit: carA.
  2-Oxoglutaramate <=> 2-Oxoglutarate. 2-Oxoglutaramate + H2O <=> 2-Oxoglutarate + Ammonia (R00269, EC 3.5.1.3). Catalysed by omega-amidase: AUTU_25410.
  L-Glutamate <=> D-Glutamate (R00260, EC 5.1.1.3). Catalysed by glutamate racemase: murI (AUTU_22260).
  2-Oxoglutarate <=> L-Glutamate. 2 L-Glutamate + NADP+ <=> L-Glutamine + 2-Oxoglutarate + NADPH + H+ (R00114, EC 1.4.1.13). Catalysed by glutamate synthase (NADPH) large chain: AUTU_16270; glutamate synthase (NADPH) small chain: gltD.
  L-Glutamate <=> (S)-1-Pyrroline-5-carboxylate. (S)-1-Pyrroline-5-carboxylate + NAD+ + 2 H2O <=> L-Glutamate + NADH + H+ (R00707, EC 1.2.1.88). Catalysed by 1-pyrroline-5-carboxylate dehydrogenase: pruA.
  2-Oxoglutarate <=> L-Glutamate. L-Glutamate + NAD+ + H2O <=> 2-Oxoglutarate + Ammonia + NADH + H+ (R00243, EC 1.4.1.3). Catalysed by glutamate dehydrogenase (NAD(P)+): gdhA.
  (4R)-4-Hydroxy-2-oxoglutarate <=> L-erythro-4-Hydroxyglutamate. L-erythro-4-Hydroxyglutamate + 2-Oxoglutarate <=> (4R)-4-Hydroxy-2-oxoglutarate + L-Glutamate (R05052, EC 2.6.1.1). Catalysed by aspartate aminotransferase: AUTU_02810.
  L-erythro-4-Hydroxyglutamate <=> L-1-Pyrroline-3-hydroxy-5-carboxylate. L-1-Pyrroline-3-hydroxy-5-carboxylate + NAD+ + 2 H2O <=> L-erythro-4-Hydroxyglutamate + NADH + H+ (R04444, EC 1.2.1.88). Catalysed by 1-pyrroline-5-carboxylate dehydrogenase: pruA.
  L-erythro-4-Hydroxyglutamate <=> L-1-Pyrroline-3-hydroxy-5-carboxylate. L-1-Pyrroline-3-hydroxy-5-carboxylate + NADP+ + 2 H2O <=> L-erythro-4-Hydroxyglutamate + NADPH + H+ (R04445, EC 1.2.1.88). Catalysed by 1-pyrroline-5-carboxylate dehydrogenase: pruA.
  L-erythro-4-Hydroxyglutamate <=> L-4-Hydroxyglutamate semialdehyde. L-erythro-4-Hydroxyglutamate + NADH + H+ <=> L-4-Hydroxyglutamate semialdehyde + NAD+ + H2O (R05051, EC 1.2.1.88). Catalysed by 1-pyrroline-5-carboxylate dehydrogenase: pruA.
  Glycine <=> L-2-Amino-3-oxobutanoic acid. Acetyl-CoA + Glycine <=> CoA + L-2-Amino-3-oxobutanoic acid (R00371, EC 2.3.1.29). Catalysed by glycine C-acetyltransferase: kbl (AUTU_02350), AUTU_11880, AUTU_46580.
  Glycine <=> L-Threonine. L-Threonine <=> Glycine + Acetaldehyde (R00751, EC 4.1.2.48). Catalysed by threonine aldolase: ltaE (AUTU_08630), AUTU_27440.
  Acetate <=> Acetyl adenylate. ATP + Acetate <=> Diphosphate + Acetyl adenylate (R00316, EC 6.2.1.1). Catalysed by acetyl-CoA synthetase: acsA.
  Acetyl adenylate <=> Acetyl-CoA. Acetyl adenylate + CoA <=> AMP + Acetyl-CoA (R00236, EC 6.2.1.1). Catalysed by acetyl-CoA synthetase: acsA.
  alpha-D-Ribose 1,2-cyclic phosphate 5-phosphate <=> D-Ribose 1,5-bisphosphate. alpha-D-Ribose 1,2-cyclic phosphate 5-phosphate + H2O <=> D-Ribose 1,5-bisphosphate (R10205, EC 3.1.4.55). Catalysed by phosphoribosyl 1,2-cyclic phosphate phosphodiesterase: phnP (AUTU_25200).
  Pyruvate <=> Acetyl-CoA. Pyruvate + CoA + NAD+ <=> Acetyl-CoA + CO2 + NADH + H+ (R00209, EC 1.2.1.104). Catalysed by pyruvate dehydrogenase E1 component subunit alpha: pdhA (AUTU_37900); pyruvate dehydrogenase E1 component subunit beta: pdhB (AUTU_06960); dihydrolipoyl dehydrogenase: lpdA2, lpdA1; pyruvate dehydrogenase E2 component (dihydrolipoyllysine-residue acetyltransferase): pdhC (AUTU_18730).
  Pyruvate <=> Acetyl-CoA. Acetyl-CoA + Formate <=> CoA + Pyruvate (R00212, EC 2.3.1.54). Catalysed by formate C-acetyltransferase: AUTU_17870.
  Pyruvate <=> (R)-Lactate. (R)-Lactate + NAD+ <=> Pyruvate + NADH + H+ (R00704, EC 1.1.1.28). Catalysed by D-lactate dehydrogenase: AUTU_36180.
  Pyruvate <=> L-Cysteine. L-Cysteine + H2O <=> Hydrogen sulfide + Pyruvate + Ammonia (R00782, EC 4.4.1.13). Catalysed by cysteine-S-conjugate beta-lyase: AUTU_17520.
  L-Cystine <=> Thiocysteine. L-Cystine + H2O <=> Pyruvate + Ammonia + Thiocysteine (R02408, EC 4.4.1.13). Catalysed by cysteine-S-conjugate beta-lyase: AUTU_17520.
  L-Cysteate <=> 3-Sulfopyruvate. L-Cysteate + 2-Oxoglutarate <=> 3-Sulfopyruvate + L-Glutamate (R02433, EC 2.6.1.1). Catalysed by aspartate aminotransferase: AUTU_02810.
  D-Alanine <=> D-Alanyl-D-alanine. ATP + 2 D-Alanine <=> ADP + Orthophosphate + D-Alanyl-D-alanine (R01150, EC 6.3.2.4). Catalysed by D-alanine-D-alanine ligase: ddl (AUTU_22130).
  3-Sulfinylpyruvate <=> 3-Sulfino-L-alanine. 3-Sulfino-L-alanine + 2-Oxoglutarate <=> 3-Sulfinylpyruvate + L-Glutamate (R02619, EC 2.6.1.1). Catalysed by aspartate aminotransferase: AUTU_02810.
  L-Cysteine + [Enzyme]-cysteine <=> [Enzyme]-S-sulfanylcysteine. [Enzyme]-cysteine + L-Cysteine <=> [Enzyme]-S-sulfanylcysteine + L-Alanine (R07460, EC 2.8.1.7). Catalysed by cysteine desulfurase: AUTU_03150.
  3-Sulfino-L-alanine <=> Hypotaurine. 3-Sulfino-L-alanine <=> Hypotaurine + CO2 (R02466, EC 4.1.1.15). Catalysed by glutamate decarboxylase: gadB.
  Taurine <=> L-Cysteate. L-Cysteate <=> Taurine + CO2 (R01682, EC 4.1.1.15). Catalysed by glutamate decarboxylase: gadB.
  Mercaptopyruvate <=> L-Cysteine. L-Cysteine + 2-Oxoglutarate <=> Mercaptopyruvate + Glutamate (R00896, EC 2.6.1.1). Catalysed by aspartate aminotransferase: AUTU_02810.
  Methylglyoxal <=> Hydroxyacetone. Methylglyoxal + NADPH + H+ <=> Hydroxyacetone + NADP+ (R02528, EC 1.1.1.-). Catalysed by NADP-dependent alcohol dehydrogenase: AUTU_26810.
  Phosphoenolpyruvate <=> Pyruvate. Nucleoside triphosphate + Pyruvate <=> NDP + Phosphoenolpyruvate (R02320, EC 2.7.1.40). Catalysed by pyruvate kinase: pykA, AUTU_11320, AUTU_23710.
  Oxaloacetate <=> L-Aspartate. L-Aspartate + H2O + Oxygen <=> Oxaloacetate + Ammonia + Hydrogen peroxide (R00357, EC 1.4.3.16). Catalysed by L-aspartate oxidase: nadB.
  Oxaloacetate <=> Pyruvate. Oxaloacetate + 2 Sodium cation <=> Pyruvate + CO2 + 2 Sodium cation (R12212, EC 7.2.4.2). Catalysed by carboxybiotin decarboxylase: AUTU_26370.
  L-Threonine O-3-phosphate <=> D-1-Aminopropan-2-ol O-phosphate. L-Threonine O-3-phosphate <=> D-1-Aminopropan-2-ol O-phosphate + CO2 (R06530, EC 4.1.1.81). Catalysed by threonine-phosphate decarboxylase: AUTU_00570.
  2-Oxoglutarate <=> Succinyl-CoA. 2-Oxoglutarate + CoA + NAD+ <=> Succinyl-CoA + CO2 + NADH + H+ (R08549, EC 1.2.1.105). Catalysed by 2-oxoglutarate dehydrogenase E1 component: sucA; dihydrolipoyl dehydrogenase: lpdA2, lpdA1; 2-oxoglutarate dehydrogenase E2 component (dihydrolipoamide succinyltransferase): bfmBB, sucB.
  D-Glutamate <=> D-Glutamine. D-Glutamine + H2O <=> D-Glutamate + Ammonia (R01579, EC 3.5.1.2). Catalysed by glutaminase: glsA.
  D-Phenylalanine <=> Phenylpyruvate. D-Phenylalanine + H2O + Quinone <=> Phenylpyruvate + Ammonia + Hydroquinone (R01374, EC 1.4.5.1). Catalysed by D-amino-acid dehydrogenase: dadA (AUTU_03410).
  L-Phenylalanine <=> L-Tyrosine. Tetrahydrobiopterin + L-Phenylalanine + Oxygen <=> Dihydrobiopterin + L-Tyrosine + H2O (R01795, EC 1.14.16.1). Catalysed by phenylalanine-4-hydroxylase: phhA (AUTU_07790).
  Mandelonitrile <=> Prunasin. Prunasin + H2O <=> Mandelonitrile + D-Glucose (R02558, EC 3.2.1.21). Catalysed by beta-glucosidase: AUTU_02670, AUTU_02680, AUTU_19500, AUTU_42100, AUTU_42140; beta-glucosidase: AUTU_24740.
  Prunasin <=> Amygdalin. Prunasin + D-Glucose <=> Amygdalin + H2O (R02985, EC 3.2.1.21). Catalysed by beta-glucosidase: AUTU_02670, AUTU_02680, AUTU_19500, AUTU_42100, AUTU_42140; beta-glucosidase: AUTU_24740.
  Quercetin <=> Isoquercitrin. Isoquercitrin + H2O <=> Quercetin + beta-D-Glucose (R13065, EC 3.2.1.21). Catalysed by beta-glucosidase: AUTU_02670, AUTU_02680, AUTU_19500, AUTU_42100, AUTU_42140; beta-glucosidase: AUTU_24740.
  Itaconate <=> Itaconyl-CoA. ATP + Itaconate + CoA <=> ADP + Orthophosphate + Itaconyl-CoA (R02404, EC 6.2.1.5). Catalysed by succinyl-CoA synthetase alpha subunit: sucD; succinyl-CoA synthetase beta subunit: sucC.
  Glycerone phosphate <=> Methylglyoxal. Glycerone phosphate <=> Methylglyoxal + Orthophosphate (R01016, EC 4.2.3.3). Catalysed by methylglyoxal synthase: mgsA (AUTU_00130).
  D-Fructose 6-phosphate <=> D-Fructose 1,6-bisphosphate. Diphosphate + D-Fructose 6-phosphate <=> Orthophosphate + D-Fructose 1,6-bisphosphate (R00764, EC 2.7.1.90). Catalysed by ATP-dependent phosphofructokinase / diphosphate-dependent phosphofructokinase: pfp.
  D-Ribulose 5-phosphate <=> D-Ribulose. ATP + D-Ribulose <=> ADP + D-Ribulose 5-phosphate (R01526, EC 2.7.1.16). Catalysed by L-ribulokinase: araB (AUTU_33040).
  GTP <=> Guanosine 3'-diphosphate 5'-triphosphate. ATP + GTP <=> AMP + Guanosine 3'-diphosphate 5'-triphosphate (R00429, EC 2.7.6.5). Catalysed by GTP diphosphokinase / guanosine-3',5'-bis(diphosphate) 3'-diphosphatase: relA (AUTU_08450).
  Guanosine 3'-diphosphate 5'-triphosphate <=> Guanosine 3',5'-bis(diphosphate). Guanosine 3'-diphosphate 5'-triphosphate + H2O <=> Guanosine 3',5'-bis(diphosphate) + Orthophosphate (R03409, EC 3.6.1.11, 3.6.1.40). Catalysed by exopolyphosphatase / guanosine-5'-triphosphate,3'-diphosphate pyrophosphatase: AUTU_05110, ppx (AUTU_06270).
  Guanosine 3',5'-bis(diphosphate) <=> GDP. Guanosine 3',5'-bis(diphosphate) + H2O <=> GDP + Diphosphate (R00336, EC 3.1.7.2). Catalysed by GTP diphosphokinase / guanosine-3',5'-bis(diphosphate) 3'-diphosphatase: relA.
  GDP <=> GTP. GTP + Pyruvate <=> GDP + Phosphoenolpyruvate (R00430, EC 2.7.1.40). Catalysed by pyruvate kinase: pykA, AUTU_11320, AUTU_23710.
  GTP <=> 3',5'-Cyclic GMP. GTP <=> 3',5'-Cyclic GMP + Diphosphate (R00434, EC 4.6.1.1). Catalysed by adenylate cyclase: AUTU_33470.
  Guanine <=> GMP. GMP + Diphosphate <=> Guanine + 5-Phospho-alpha-D-ribose 1-diphosphate (R01229, EC 2.4.2.8). Catalysed by hypoxanthine phosphoribosyltransferase: AUTU_33750.
  Xanthine <=> Xanthosine 5'-phosphate. Xanthosine 5'-phosphate + Diphosphate <=> Xanthine + 5-Phospho-alpha-D-ribose 1-diphosphate (R02142, EC 2.4.2.8). Catalysed by hypoxanthine phosphoribosyltransferase: AUTU_33750.
  Xanthosine 5'-phosphate <=> Xanthosine. Xanthosine 5'-phosphate + H2O <=> Xanthosine + Orthophosphate (R02719, EC 3.1.3.5). Catalysed by 5'-nucleotidase: AUTU_22940; 5'/3'-nucleotidase: surE.
  Xanthosine <=> Xanthine. Xanthosine + Orthophosphate <=> Xanthine + alpha-D-Ribose 1-phosphate (R02297, EC 2.4.2.1). Catalysed by purine-nucleoside phosphorylase: deoD.
